One subsystem of workspaceSIIIKEstillAddingMetsAndMBs12thSep (franciscozorrilla/Chalmers-iGEM2018), a genome-scale metabolic model of an organism or community that the file does not name: 79 reactions and 11 genes.

reaction | equation | compartment | EC | gene rule | PMID
acetyl-CoA C-acyltransferase (octanoyl-CoA) | 3-oxodecanoyl-CoA + CoA => acetyl-CoA + octanoyl-CoA | system | 2.3.1.16 | KQC43355.1 | -
peroxisomal acyl-CoA thioesterase | H2O + octanoyl-CoA => CoA + H+ + octanoate | system | 3.1.2.2 | KQC42956.1 | -
acyl-CoA oxidase (octanoyl-CoA) | octanoyl-CoA + oxygen => hydrogen peroxide + trans-oct-2-enoyl-CoA | system | 1.3.3.6 | KQC44054.1 | -
acetyl-CoA C-acyltransferase (decanoyl-CoA) | 3-oxolauroyl-CoA + CoA => acetyl-CoA + decanoyl-CoA | system | 2.3.1.16 | KQC43355.1 | -
acyl-CoA oxidase (decanoyl-CoA) | decanoyl-CoA + oxygen => hydrogen peroxide + trans-dec-2-enoyl-CoA | system | 1.3.3.6 | KQC44054.1 | -
peroxisomal acyl-CoA thioesterase | decanoyl-CoA + H2O => CoA + decanoate + H+ | system | 3.1.2.2 | KQC42956.1 | -
3-oxoacyl-ACP reductase (3-hydroxybutanoyl-ACP) | H+ + NADPH + acetoacetyl-ACP => NADP(+) + 3-hydroxybutanoyl-ACP | system | 1.1.1.100 | KQC42680.1 | -
3-oxoacyl-ACP reductase (3-hydroxyhexanoyl-ACP) | H+ + NADPH + 3-oxo-hexanoyl-ACP => NADP(+) + 3-hydroxyhexanoyl-ACP | system | 1.1.1.100 | KQC42680.1 | -
3-oxoacyl-ACP reductase (3-hydroxyoctanoyl-ACP) | H+ + NADPH + 3-oxo-octanoyl-ACP => NADP(+) + 3-hydroxyoctanoyl-ACP | system | 1.1.1.100 | KQC42680.1 | -
acetyl-CoA C-acyltransferase (acetyl-CoA) | acetoacetyl-CoA + CoA => 2 acetyl-CoA | system | 2.3.1.16 | KQC43355.1 | -
acetyl-CoA C-acyltransferase (butanoyl-CoA) | CoA + 3-oxohexanoyl-CoA => acetyl-CoA + butanoyl-CoA | system | 2.3.1.16 | KQC43355.1 | -
peroxisomal acyl-CoA thioesterase (4:0) | H2O + butanoyl-CoA => CoA + H+ + butyrate | system | 3.1.2.2 | KQC42956.1 | -
acyl-CoA oxidase (butanoyl-CoA) | oxygen + butanoyl-CoA => hydrogen peroxide + but-2-enoyl-CoA | system | 1.3.3.6 | KQC44054.1 | -
acetyl-CoA C-acyltransferase (hexanoyl-CoA) | CoA + 3-oxooctanoyl-CoA => acetyl-CoA + hexanoyl-CoA | system | 2.3.1.16 | KQC43355.1 | -
peroxisomal acyl-CoA thioesterase (6:0) | H2O + hexanoyl-CoA => CoA + H+ + hexanoate | system | 3.1.2.2 | KQC42956.1 | -
acyl-CoA oxidase (hexanoyl-CoA) | oxygen + hexanoyl-CoA => hydrogen peroxide + trans-hex-2-enoyl-CoA | system | 1.3.3.6 | KQC44054.1 | -
acetyl-CoA C-acyltransferase (cis-tetradec-7-enoyl-CoA) | CoA + 3-oxo-cis-hexadec-9-enoyl-CoA => acetyl-CoA + cis-tetradec-7-enoyl-CoA | system | 2.3.1.16 | KQC43355.1 | -
acyl-CoA oxidase (cis-tetradec-7-enoyl-CoA) | oxygen + cis-tetradec-7-enoyl-CoA => hydrogen peroxide + trans-2,cis-7-tetradecadienoyl-CoA | system | 1.3.3.6 | KQC44054.1 | -
acetyl-CoA C-acyltransferase (cis-dodec-5-enoyl-CoA) | CoA + 3-oxo-cis-tetradec-7-enoyl-CoA => acetyl-CoA + cis-dodec-5-enoyl-CoA | system | 2.3.1.16 | KQC43355.1 | -
acyl-CoA oxidase (cis-dodec-5-enoyl-CoA) | oxygen + cis-dodec-5-enoyl-CoA => hydrogen peroxide + trans-2,cis-5-dodecadienoyl-CoA | system | 1.3.3.6 | KQC44054.1 | -
acetyl-CoA C-acyltransferase (cis-dec-3-enoyl-CoA) | CoA + 3-oxo-cis-dodec-5-enoyl-CoA => acetyl-CoA + cis-dec-3-enoyl-CoA | system | 2.3.1.16 | KQC43355.1 | -
acetyl-CoA C-acyltransferase (cis-hexadec-7-enoyl-CoA) | CoA + 3-oxo-cis-octadec-9-enoyl-CoA => acetyl-CoA + cis-hexadec-7-enoyl-CoA | system | 2.3.1.16 | KQC43355.1 | -
acyl-CoA oxidase (cis-hexadec-7-enoyl-CoA) | oxygen + cis-hexadec-7-enoyl-CoA => hydrogen peroxide + trans-2,cis-7-hexadecadienoyl-CoA | system | 1.3.3.6 | KQC44054.1 | -
acetyl-CoA C-acyltransferase (cis-tetradec-5-enoyl-CoA) | CoA + 3-oxo-cis-hexadec-7-enoyl-CoA => acetyl-CoA + cis-tetradec-5-enoyl-CoA | system | 2.3.1.16 | KQC43355.1 | -
acyl-CoA oxidase (cis-tetradec-5-enoyl-CoA) | oxygen + cis-tetradec-5-enoyl-CoA => hydrogen peroxide + trans-2,cis-5-tetradecadienoyl-CoA | system | 1.3.3.6 | KQC44054.1 | -
acetyl-CoA C-acyltransferase (cis-dodec-3-enoyl-CoA) | CoA + 3-oxo-cis-tetradec-5-enoyl-CoA => acetyl-CoA + cis-dodec-3-enoyl-CoA | system | 2.3.1.16 | KQC43355.1 | -
acetyl-CoA C-acyltransferase (palmitoyl-CoA) | 3-oxooctadecanoyl-CoA + CoA => acetyl-CoA + palmitoyl-CoA | system | 2.3.1.16 | KQC43355.1 | -
acyl-CoA oxidase (hexadecanoyl-CoA) | oxygen + palmitoyl-CoA => hexadec-2-enoyl-CoA + hydrogen peroxide | system | 1.3.3.6 | KQC44054.1 | -
peroxisomal acyl-CoA thioesterase | H2O + palmitoyl-CoA => CoA + H+ + palmitate | system | 3.1.2.2 | KQC42956.1 | -
elongase II (3-oxooctadecanoyl-CoA) | H+ + malonyl-CoA + palmitoyl-CoA => 3-oxooctadecanoyl-CoA + CO2 + CoA | system | 2.3.1.199 | KQC42449.1 or KQC43145.1 or KQC45241.1 | -
B-ketoacyl-CoA reductase (3-hydroxyoctadecanoyl-CoA) | 3-oxooctadecanoyl-CoA + H+ + NADPH => 3-hydroxyoctadecanoyl-CoA + NADP(+) | system | 1.1.1.330 | KQC45565.1 | -
B-hydroxyacyl-CoA dehydratase (trans-octadec-2-enoyl-CoA) | 3-hydroxyoctadecanoyl-CoA <=> H2O + trans-octadec-2-enoyl-CoA | system | 4.2.1.134 | KQC43059.1 | -
trans-2-enoyl-CoA reductase (n-C18:0CoA) | H+ + NADPH + trans-octadec-2-enoyl-CoA => NADP(+) + stearoyl-CoA | system | 1.3.1.93 | KQC44979.1 | -
acyl-CoA oxidase (octadecanoyl-CoA) | oxygen + stearoyl-CoA => hydrogen peroxide + trans-octadec-2-enoyl-CoA | system | 1.3.3.6 | KQC44054.1 | -
peroxisomal acyl-CoA thioesterase | H2O + stearoyl-CoA => CoA + H+ + stearate | system | 3.1.2.2 | KQC42956.1 | -
elongase II or III (3-oxoicosanoyl-CoA) | H+ + malonyl-CoA + stearoyl-CoA => CO2 + CoA + 3-oxoicosanoyl-CoA | system | 2.3.1.199 | KQC42449.1 or KQC43145.1 or KQC45241.1 | -
B-ketoacyl-CoA reductase (3-hydroxyicosanoyl-CoA) | H+ + NADPH + 3-oxoicosanoyl-CoA => NADP(+) + 3-hydroxyicosanoyl-CoA | system | 1.1.1.330 | KQC45565.1 | -
B-hydroxyacyl-CoA dehydratase (trans-icos-2-enoyl-CoA) | 3-hydroxyicosanoyl-CoA <=> H2O + trans-icos-2-enoyl-CoA | system | 4.2.1.134 | KQC43059.1 | -
trans-2-enoyl-CoA reductase (n-C20:0CoA) | H+ + NADPH + trans-icos-2-enoyl-CoA => NADP(+) + icosanoyl-CoA | system | 1.3.1.93 | KQC44979.1 | -
elongase II or III (3-oxodocosanoyl-CoA) | H+ + malonyl-CoA + icosanoyl-CoA => CO2 + CoA + 3-oxodocosanoyl-CoA | system | 2.3.1.199 | KQC42449.1 or KQC43145.1 or KQC45241.1 | -
B-ketoacyl-CoA reductase (3-hydroxydocosanoyl-CoA) | H+ + NADPH + 3-oxodocosanoyl-CoA => NADP(+) + 3-hydroxydocosanoyl-CoA | system | 1.1.1.330 | KQC45565.1 | -
B-hydroxyacyl-CoA dehydratase (trans-docos-2-enoyl-CoA) | 3-hydroxydocosanoyl-CoA <=> H2O + trans-docos-2-enoyl-CoA | system | 4.2.1.134 | KQC43059.1 | -
trans-2-enoyl-CoA reductase (n-C22:0CoA) | H+ + NADPH + trans-docos-2-enoyl-CoA => NADP(+) + docosanoyl-CoA | system | 1.3.1.93 | KQC44979.1 | -
elongase II or III (3-oxotetracosanoyl-CoA) | H+ + malonyl-CoA + docosanoyl-CoA => CO2 + CoA + 3-oxotetracosanoyl-CoA | system | 2.3.1.199 | KQC42449.1 or KQC43145.1 or KQC45241.1 | -
B-ketoacyl-CoA reductase (3-hydroxytetracosanoyl-CoA) | H+ + NADPH + 3-oxotetracosanoyl-CoA => NADP(+) + 3-hydroxytetracosanoyl-CoA | system | 1.1.1.330 | KQC45565.1 | -
B-hydroxyacyl-CoA dehydratase (trans-tetracos-2-enoyl-CoA) | 3-hydroxytetracosanoyl-CoA <=> H2O + trans-tetracos-2-enoyl-CoA | system | 4.2.1.134 | KQC43059.1 | -
trans-2-enoyl-CoA reductase (n-C24:0CoA) | H+ + NADPH + trans-tetracos-2-enoyl-CoA => NADP(+) + tetracosanoyl-CoA | system | 1.3.1.93 | KQC44979.1 | -
elongase III (3-oxohexacosanoyl-CoA) | H+ + malonyl-CoA + tetracosanoyl-CoA => 3-oxohexacosanoyl-CoA + CO2 + CoA | system | 2.3.1.199 | KQC42449.1 or KQC43145.1 or KQC45241.1 | -
acetyl-CoA C-acyltransferase (tetracosanoyl-CoA) | 3-oxohexacosanoyl-CoA + CoA => acetyl-CoA + tetracosanoyl-CoA | system | 2.3.1.16 | KQC43355.1 | -
acyl-CoA oxidase (tetracosanoyl-CoA) | oxygen + tetracosanoyl-CoA => hydrogen peroxide + trans-tetracos-2-enoyl-CoA | system | 1.3.3.6 | KQC44054.1 | -
B-ketoacyl-CoA reductase ((S)-3-hydroxyhexacosanoyl-CoA) | 3-oxohexacosanoyl-CoA + H+ + NADPH => (S)-3-hydroxyhexacosanoyl-CoA + NADP(+) | system | 1.1.1.330 | KQC45565.1 | -
B-hydroxyacyl-CoA dehydratase (trans-hexacos-2-enoyl-CoA) | (S)-3-hydroxyhexacosanoyl-CoA <=> H2O + trans-hexacos-2-enoyl-CoA | system | 4.2.1.134 | KQC43059.1 | -
trans-2-enoyl-CoA reductase (n-C26:0CoA) | H+ + NADPH + trans-hexacos-2-enoyl-CoA => hexacosanoyl-CoA + NADP(+) | system | 1.3.1.93 | KQC44979.1 | -
acyl-CoA oxidase (hexacosanoyl-CoA) | hexacosanoyl-CoA + oxygen => hydrogen peroxide + trans-hexacos-2-enoyl-CoA | system | 1.3.3.6 | KQC44054.1 | -
acetyl-CoA C-acyltransferase (docosanoyl-CoA) | CoA + 3-oxotetracosanoyl-CoA => acetyl-CoA + docosanoyl-CoA | system | 2.3.1.16 | KQC43355.1 | -
acyl-CoA oxidase (docosanoyl-CoA) | oxygen + docosanoyl-CoA => hydrogen peroxide + trans-docos-2-enoyl-CoA | system | 1.3.3.6 | KQC44054.1 | -
acetyl-CoA C-acyltransferase (icosanoyl-CoA) | CoA + 3-oxodocosanoyl-CoA => acetyl-CoA + icosanoyl-CoA | system | 2.3.1.16 | KQC43355.1 | -
acyl-CoA oxidase (icosanoyl-CoA) | oxygen + icosanoyl-CoA => hydrogen peroxide + trans-icos-2-enoyl-CoA | system | 1.3.3.6 | KQC44054.1 | -
acetyl-CoA C-acyltransferase (stearoyl-CoA) | CoA + 3-oxoicosanoyl-CoA => acetyl-CoA + stearoyl-CoA | system | 2.3.1.16 | KQC43355.1 | -
stearoyl-CoA desaturase (n-C18:0CoA -> n-C18:1CoA), ER membrane | H+ + NADH + oxygen + stearoyl-CoA => 2 H2O + NAD + oleoyl-CoA | system | 1.14.19.1 | KQC43926.1 | -
peroxisomal acyl-CoA thioesterase (18:1) | H2O + oleoyl-CoA => CoA + H+ + oleate | system | 3.1.2.2 | KQC42956.1 | -
acyl-CoA oxidase (oleoyl-CoA) | oleoyl-CoA + oxygen => hydrogen peroxide + trans-2,cis-9-octadecadienoyl-CoA | system | 1.3.3.6 | KQC44054.1 | -
palmitoyl-CoA desaturase (n-C16:0CoA -> n-C16:1CoA), ER membrane | H+ + NADH + oxygen + palmitoyl-CoA => 2 H2O + NAD + palmitoleoyl-CoA(4-) | system | 1.14.19.1 | KQC43926.1 | -
peroxisomal acyl-CoA thioesterase (16:1) | H2O + palmitoleoyl-CoA(4-) => CoA + H+ + palmitoleate | system | 3.1.2.2 | KQC42956.1 | -
acyl-CoA oxidase (palmitoleoyl-CoA) | oxygen + palmitoleoyl-CoA(4-) => hydrogen peroxide + trans-2,cis-9-hexadecadienoyl-CoA | system | 1.3.3.6 | KQC44054.1 | -
acetyl-CoA C-acyltransferase (myristoyl-CoA) | 3-oxopalmitoyl-CoA + CoA => acetyl-CoA + myristoyl-CoA | system | 2.3.1.16 | KQC43355.1 | -
acyl-CoA oxidase (tetradecanoyl-CoA) | myristoyl-CoA + oxygen => hydrogen peroxide + trans-tetradec-2-enoyl-CoA | system | 1.3.3.6 | KQC44054.1 | -
B-hydroxyacyl-CoA dehydratase (trans-tetradec-2-enoyl-CoA) | (S)-3-hydroxytetradecanoyl-CoA <=> H2O + trans-tetradec-2-enoyl-CoA | system | 4.2.1.134 | KQC43059.1 | -
trans-2-enoyl-CoA reductase (n-C14:0CoA) | H+ + NADPH + trans-tetradec-2-enoyl-CoA => myristoyl-CoA + NADP(+) | system | 1.3.1.93 | KQC44979.1 | -
peroxisomal acyl-CoA thioesterase | H2O + myristoyl-CoA => CoA + H+ + myristate | system | 3.1.2.2 | KQC42956.1 | -
elongase I (3-oxopalmitoyl-CoA) | H+ + malonyl-CoA + myristoyl-CoA => 3-oxopalmitoyl-CoA + CO2 + CoA | system | 2.3.1.199 | KQC42449.1 or KQC43145.1 or KQC45241.1 | -
B-ketoacyl-CoA reductase ((S)-3-hydroxypalmitoyl-CoA) | 3-oxopalmitoyl-CoA + H+ + NADPH => (S)-3-hydroxypalmitoyl-CoA + NADP(+) | system | 1.1.1.330 | KQC45565.1 | -
B-hydroxyacyl-CoA dehydratase (trans-hexadec-2-enoyl-CoA) | (S)-3-hydroxypalmitoyl-CoA <=> H2O + trans-hexadec-2-enoyl-CoA | system | 4.2.1.134 | KQC43059.1 | -
trans-2-enoyl-CoA reductase (n-C16:0CoA) | H+ + NADPH + trans-hexadec-2-enoyl-CoA => NADP(+) + palmitoyl-CoA | system | 1.3.1.93 | KQC44979.1 | -
acetyl-CoA C-acyltransferase (lauroyl-CoA) | 3-oxotetradecanoyl-CoA + CoA => acetyl-CoA + lauroyl-CoA | system | 2.3.1.16 | KQC43355.1 | -
acyl-CoA oxidase (dodecanoyl-CoA) | lauroyl-CoA + oxygen => hydrogen peroxide + trans-dodec-2-enoyl-CoA | system | 1.3.3.6 | KQC44054.1 | -
peroxisomal acyl-CoA thioesterase | H2O + lauroyl-CoA => CoA + H+ + laurate | system | 3.1.2.2 | KQC42956.1 | -
elongase I (3-oxotetradecanoyl-CoA) | H+ + lauroyl-CoA + malonyl-CoA => 3-oxotetradecanoyl-CoA + CO2 + CoA | system | 2.3.1.199 | KQC42449.1 or KQC43145.1 or KQC45241.1 | -
B-ketoacyl-CoA reductase ((S)-3-hydroxytetradecanoyl-CoA) | 3-oxotetradecanoyl-CoA + H+ + NADPH => (S)-3-hydroxytetradecanoyl-CoA + NADP(+) | system | 1.1.1.330 | KQC45565.1 | -

Subsystem: Biosynthesis of unsaturated fatty acids